M_tuberculosis_iNJ661m (ankueken/network_reduction_by_balanced_complexes): Glycine and Serine Metabolism
Organism: an organism or community that the file does not name
4 reactions.
The model file names no subsystems; reactions are grouped by the subsystem or pathway that their identifiers have in BiGG, VMH, KEGG or MetaCyc, so a group may be only a fragment of its pathway.

1. Phosphoglycerate dehydrogenase, EC 1.1.1.95
   3-Phospho-D-glycerate + NAD+ → 3-Phosphohydroxypyruvate + H+ + NADH  (cytosol)

2. Phosphoserine transaminase, EC 2.6.1.52
   3-Phosphohydroxypyruvate + L-Glutamate → 2-Oxoglutarate + O-Phospho-L-serine  (cytosol)

3. Phosphoserine phosphatase (L-serine), EC 3.1.3.3
   H2O + O-Phospho-L-serine → Phosphate + L-Serine  (cytosol)

4. L-serine deaminase, EC 4.3.1.15, 4.3.1.17, 4.3.1.19
   L-Serine → Ammonium + Pyruvate  (cytosol)